One subsystem of ecModel_batch (SysBioChalmers/EnzymeConstrained_humanModels), a genome-scale metabolic model of Homo sapiens: 225 reactions and 15 genes (part 1 of 2).

1. (arm)
   CMP-N-acetylneuraminate + l2fn2m2masn -> pmet_HMR_7335  (Golgi apparatus)
   Genes: ST3GAL4 or ST3GAL3

2. (No1)
   0.00047081 prot_Q11206 [extracellular] + pmet_HMR_7335 [Golgi apparatus] -> CMP [Golgi apparatus] + H+ [Golgi apparatus] + keratan sulfate I biosynthesis, precursor 1 [Golgi apparatus]
   Genes: ST3GAL4

3. (arm)
   keratan sulfate I biosynthesis, precursor 1 + UDP-N-acetylglucosamine -> pmet_HMR_7336  (Golgi apparatus)
   Genes: B3GNT7 or B3GNT2 or B4GAT1 or QTGAL

4. (No1)
   0.00029869 prot_Q8NFL0 [extracellular] + pmet_HMR_7336 [Golgi apparatus] -> H+ [Golgi apparatus] + keratan sulfate I biosynthesis, precursor 2 [Golgi apparatus] + UDP [Golgi apparatus]
   Genes: B3GNT7

5. (arm)
   keratan sulfate I biosynthesis, precursor 2 + UDP-galactose -> pmet_HMR_7337  (Golgi apparatus)
   Genes: B4GALT1 or B4GALT2 or B4GALT5 or B4GALT3

6. (No1)
   5.4616e-08 prot_P15291 [extracellular] + pmet_HMR_7337 [Golgi apparatus] -> H+ [Golgi apparatus] + keratan sulfate I biosynthesis, precursor 3 [Golgi apparatus] + UDP [Golgi apparatus]
   Genes: B4GALT1

7. (arm)
   keratan sulfate I biosynthesis, precursor 3 + UDP-N-acetylglucosamine -> pmet_HMR_7338  (Golgi apparatus)
   Genes: B3GNT7 or B3GNT2 or B4GAT1 or QTGAL

8. (No1)
   0.00029869 prot_Q8NFL0 [extracellular] + pmet_HMR_7338 [Golgi apparatus] -> H+ [Golgi apparatus] + keratan sulfate I biosynthesis, precursor 4 [Golgi apparatus] + UDP [Golgi apparatus]
   Genes: B3GNT7

9. (No1)
   keratan sulfate I biosynthesis, precursor 4 [Golgi apparatus] + PAPS [Golgi apparatus] + 0.00053419 prot_Q9Y4C5 [extracellular] -> H+ [Golgi apparatus] + keratan sulfate I biosynthesis, precursor 5 [Golgi apparatus] + PAP [Golgi apparatus]
   Genes: CHST2

10. (arm)
   keratan sulfate I biosynthesis, precursor 5 + UDP-galactose -> pmet_HMR_7340  (Golgi apparatus)
   Genes: B4GALT1 or B4GALT2 or B4GALT5 or B4GALT3

11. (No1)
   5.4616e-08 prot_P15291 [extracellular] + pmet_HMR_7340 [Golgi apparatus] -> H+ [Golgi apparatus] + keratan sulfate I biosynthesis, precursor 6 [Golgi apparatus] + UDP [Golgi apparatus]
   Genes: B4GALT1

12. (arm)
   keratan sulfate I biosynthesis, precursor 6 + UDP-N-acetylglucosamine -> pmet_HMR_7341  (Golgi apparatus)
   Genes: B3GNT7 or B3GNT2 or B4GAT1 or QTGAL

13. (No1)
   0.00029869 prot_Q8NFL0 [extracellular] + pmet_HMR_7341 [Golgi apparatus] -> H+ [Golgi apparatus] + keratan sulfate I biosynthesis, precursor 7 [Golgi apparatus] + UDP [Golgi apparatus]
   Genes: B3GNT7

14. (No1)
   keratan sulfate I biosynthesis, precursor 7 [Golgi apparatus] + PAPS [Golgi apparatus] + 0.00053419 prot_Q9Y4C5 [extracellular] -> H+ [Golgi apparatus] + keratan sulfate I biosynthesis, precursor 8 [Golgi apparatus] + PAP [Golgi apparatus]
   Genes: CHST2

15. (arm)
   keratan sulfate I biosynthesis, precursor 8 + UDP-galactose -> pmet_HMR_7343  (Golgi apparatus)
   Genes: B4GALT1 or B4GALT2 or B4GALT5 or B4GALT3

16. (No1)
   5.4616e-08 prot_P15291 [extracellular] + pmet_HMR_7343 [Golgi apparatus] -> H+ [Golgi apparatus] + keratan sulfate I biosynthesis, precursor 9 [Golgi apparatus] + UDP [Golgi apparatus]
   Genes: B4GALT1

17. (arm)
   keratan sulfate I biosynthesis, precursor 9 + UDP-N-acetylglucosamine -> pmet_HMR_7344  (Golgi apparatus)
   Genes: B3GNT7 or B3GNT2 or B4GAT1 or QTGAL

18. (No1)
   0.00029869 prot_Q8NFL0 [extracellular] + pmet_HMR_7344 [Golgi apparatus] -> H+ [Golgi apparatus] + keratan sulfate I biosynthesis, precursor 10 [Golgi apparatus] + UDP [Golgi apparatus]
   Genes: B3GNT7

19. (No1)
   keratan sulfate I biosynthesis, precursor 10 [Golgi apparatus] + PAPS [Golgi apparatus] + 0.00053419 prot_Q9Y4C5 [extracellular] -> H+ [Golgi apparatus] + keratan sulfate I biosynthesis, precursor 11 [Golgi apparatus] + PAP [Golgi apparatus]
   Genes: CHST2

20. (arm)
   keratan sulfate I biosynthesis, precursor 11 + UDP-galactose -> pmet_HMR_7346  (Golgi apparatus)
   Genes: B4GALT1 or B4GALT2 or B4GALT5 or B4GALT3

21. (No1)
   5.4616e-08 prot_P15291 [extracellular] + pmet_HMR_7346 [Golgi apparatus] -> H+ [Golgi apparatus] + keratan sulfate I biosynthesis, precursor 12 [Golgi apparatus] + UDP [Golgi apparatus]
   Genes: B4GALT1

22. (arm)
   keratan sulfate I biosynthesis, precursor 12 + UDP-N-acetylglucosamine -> pmet_HMR_7347  (Golgi apparatus)
   Genes: B3GNT7 or B3GNT2 or B4GAT1 or QTGAL

23. (No1)
   0.00029869 prot_Q8NFL0 [extracellular] + pmet_HMR_7347 [Golgi apparatus] -> H+ [Golgi apparatus] + keratan sulfate I biosynthesis, precursor 13 [Golgi apparatus] + UDP [Golgi apparatus]
   Genes: B3GNT7

24. (No1)
   keratan sulfate I biosynthesis, precursor 13 [Golgi apparatus] + PAPS [Golgi apparatus] + 0.00053419 prot_Q9Y4C5 [extracellular] -> H+ [Golgi apparatus] + keratan sulfate I biosynthesis, precursor 14 [Golgi apparatus] + PAP [Golgi apparatus]
   Genes: CHST2

25. (arm)
   keratan sulfate I biosynthesis, precursor 14 + UDP-galactose -> pmet_HMR_7349  (Golgi apparatus)
   Genes: B4GALT1 or B4GALT2 or B4GALT5 or B4GALT3

26. (No1)
   5.4616e-08 prot_P15291 [extracellular] + pmet_HMR_7349 [Golgi apparatus] -> H+ [Golgi apparatus] + keratan sulfate I biosynthesis, precursor 15 [Golgi apparatus] + UDP [Golgi apparatus]
   Genes: B4GALT1

27. (arm)
   keratan sulfate I biosynthesis, precursor 15 + UDP-N-acetylglucosamine -> pmet_HMR_7350  (Golgi apparatus)
   Genes: B3GNT7 or B3GNT2 or B4GAT1 or QTGAL

28. (No1)
   0.00029869 prot_Q8NFL0 [extracellular] + pmet_HMR_7350 [Golgi apparatus] -> H+ [Golgi apparatus] + keratan sulfate I biosynthesis, precursor 16 [Golgi apparatus] + UDP [Golgi apparatus]
   Genes: B3GNT7

29. (No1)
   keratan sulfate I biosynthesis, precursor 16 [Golgi apparatus] + PAPS [Golgi apparatus] + 0.00053419 prot_Q9Y4C5 [extracellular] -> H+ [Golgi apparatus] + keratan sulfate I biosynthesis, precursor 17 [Golgi apparatus] + PAP [Golgi apparatus]
   Genes: CHST2

30. (arm)
   keratan sulfate I biosynthesis, precursor 17 + UDP-galactose -> pmet_HMR_7352  (Golgi apparatus)
   Genes: B4GALT1 or B4GALT2 or B4GALT5 or B4GALT3

31. (No1)
   5.4616e-08 prot_P15291 [extracellular] + pmet_HMR_7352 [Golgi apparatus] -> H+ [Golgi apparatus] + keratan sulfate I biosynthesis, precursor 18 [Golgi apparatus] + UDP [Golgi apparatus]
   Genes: B4GALT1

32. (arm)
   keratan sulfate I biosynthesis, precursor 18 + UDP-N-acetylglucosamine -> pmet_HMR_7353  (Golgi apparatus)
   Genes: B3GNT7 or B3GNT2 or B4GAT1 or QTGAL

33. (No1)
   0.00029869 prot_Q8NFL0 [extracellular] + pmet_HMR_7353 [Golgi apparatus] -> H+ [Golgi apparatus] + keratan sulfate I biosynthesis, precursor 19 [Golgi apparatus] + UDP [Golgi apparatus]
   Genes: B3GNT7

34. (No1)
   keratan sulfate I biosynthesis, precursor 19 [Golgi apparatus] + PAPS [Golgi apparatus] + 0.00053419 prot_Q9Y4C5 [extracellular] -> H+ [Golgi apparatus] + keratan sulfate I biosynthesis, precursor 20 [Golgi apparatus] + PAP [Golgi apparatus]
   Genes: CHST2

35. (arm)
   keratan sulfate I biosynthesis, precursor 20 + UDP-galactose -> pmet_HMR_7355  (Golgi apparatus)
   Genes: B4GALT1 or B4GALT2 or B4GALT5 or B4GALT3

36. (No1)
   5.4616e-08 prot_P15291 [extracellular] + pmet_HMR_7355 [Golgi apparatus] -> H+ [Golgi apparatus] + keratan sulfate I biosynthesis, precursor 21 [Golgi apparatus] + UDP [Golgi apparatus]
   Genes: B4GALT1

37. (arm)
   keratan sulfate I biosynthesis, precursor 21 + UDP-N-acetylglucosamine -> pmet_HMR_7356  (Golgi apparatus)
   Genes: B3GNT7 or B3GNT2 or B4GAT1 or QTGAL

38. (No1)
   0.00029869 prot_Q8NFL0 [extracellular] + pmet_HMR_7356 [Golgi apparatus] -> H+ [Golgi apparatus] + keratan sulfate I biosynthesis, precursor 22 [Golgi apparatus] + UDP [Golgi apparatus]
   Genes: B3GNT7

39. (No1)
   keratan sulfate I biosynthesis, precursor 22 [Golgi apparatus] + PAPS [Golgi apparatus] + 0.00053419 prot_Q9Y4C5 [extracellular] -> H+ [Golgi apparatus] + keratan sulfate I biosynthesis, precursor 23 [Golgi apparatus] + PAP [Golgi apparatus]
   Genes: CHST2

40. (arm)
   keratan sulfate I biosynthesis, precursor 23 + UDP-galactose -> pmet_HMR_7358  (Golgi apparatus)
   Genes: B4GALT1 or B4GALT2 or B4GALT5 or B4GALT3

41. (No1)
   5.4616e-08 prot_P15291 [extracellular] + pmet_HMR_7358 [Golgi apparatus] -> H+ [Golgi apparatus] + keratan sulfate I biosynthesis, precursor 24 [Golgi apparatus] + UDP [Golgi apparatus]
   Genes: B4GALT1

42. (arm)
   keratan sulfate I biosynthesis, precursor 24 + UDP-N-acetylglucosamine -> pmet_HMR_7359  (Golgi apparatus)
   Genes: B3GNT7 or B3GNT2 or B4GAT1 or QTGAL

43. (No1)
   0.00029869 prot_Q8NFL0 [extracellular] + pmet_HMR_7359 [Golgi apparatus] -> H+ [Golgi apparatus] + keratan sulfate I biosynthesis, precursor 25 [Golgi apparatus] + UDP [Golgi apparatus]
   Genes: B3GNT7

44. (No1)
   keratan sulfate I biosynthesis, precursor 25 [Golgi apparatus] + PAPS [Golgi apparatus] + 0.00053419 prot_Q9Y4C5 [extracellular] -> H+ [Golgi apparatus] + keratan sulfate I biosynthesis, precursor 26 [Golgi apparatus] + PAP [Golgi apparatus]
   Genes: CHST2

45. (arm)
   keratan sulfate I biosynthesis, precursor 26 + UDP-galactose -> pmet_HMR_7361  (Golgi apparatus)
   Genes: B4GALT1 or B4GALT2 or B4GALT5 or B4GALT3

46. (No1)
   5.4616e-08 prot_P15291 [extracellular] + pmet_HMR_7361 [Golgi apparatus] -> H+ [Golgi apparatus] + keratan sulfate I biosynthesis, precursor 27 [Golgi apparatus] + UDP [Golgi apparatus]
   Genes: B4GALT1

47. (arm)
   keratan sulfate I biosynthesis, precursor 27 + UDP-N-acetylglucosamine -> pmet_HMR_7362  (Golgi apparatus)
   Genes: B3GNT7 or B3GNT2 or B4GAT1 or QTGAL

48. (No1)
   0.00029869 prot_Q8NFL0 [extracellular] + pmet_HMR_7362 [Golgi apparatus] -> H+ [Golgi apparatus] + keratan sulfate I biosynthesis, precursor 28 [Golgi apparatus] + UDP [Golgi apparatus]
   Genes: B3GNT7

49. (No1)
   keratan sulfate I biosynthesis, precursor 28 [Golgi apparatus] + PAPS [Golgi apparatus] + 0.00053419 prot_Q9Y4C5 [extracellular] -> H+ [Golgi apparatus] + keratan sulfate I biosynthesis, precursor 29 [Golgi apparatus] + PAP [Golgi apparatus]
   Genes: CHST2

50. (arm)
   keratan sulfate I biosynthesis, precursor 29 + UDP-galactose -> pmet_HMR_7364  (Golgi apparatus)
   Genes: B4GALT1 or B4GALT2 or B4GALT5 or B4GALT3

51. (No1)
   5.4616e-08 prot_P15291 [extracellular] + pmet_HMR_7364 [Golgi apparatus] -> H+ [Golgi apparatus] + keratan sulfate I biosynthesis, precursor 30 [Golgi apparatus] + UDP [Golgi apparatus]
   Genes: B4GALT1

52. (arm)
   keratan sulfate I biosynthesis, precursor 30 + UDP-N-acetylglucosamine -> pmet_HMR_7365  (Golgi apparatus)
   Genes: B3GNT7 or B3GNT2 or B4GAT1 or QTGAL

53. (No1)
   0.00029869 prot_Q8NFL0 [extracellular] + pmet_HMR_7365 [Golgi apparatus] -> H+ [Golgi apparatus] + keratan sulfate I biosynthesis, precursor 31 [Golgi apparatus] + UDP [Golgi apparatus]
   Genes: B3GNT7

54. (No1)
   keratan sulfate I biosynthesis, precursor 31 [Golgi apparatus] + PAPS [Golgi apparatus] + 0.00053419 prot_Q9Y4C5 [extracellular] -> H+ [Golgi apparatus] + keratan sulfate I biosynthesis, precursor 32 [Golgi apparatus] + PAP [Golgi apparatus]
   Genes: CHST2

55. (arm)
   keratan sulfate I biosynthesis, precursor 32 + UDP-galactose -> pmet_HMR_7367  (Golgi apparatus)
   Genes: B4GALT1 or B4GALT2 or B4GALT5 or B4GALT3

56. (No1)
   5.4616e-08 prot_P15291 [extracellular] + pmet_HMR_7367 [Golgi apparatus] -> H+ [Golgi apparatus] + keratan sulfate I biosynthesis, precursor 33 [Golgi apparatus] + UDP [Golgi apparatus]
   Genes: B4GALT1

57. (arm)
   keratan sulfate I biosynthesis, precursor 33 + UDP-N-acetylglucosamine -> pmet_HMR_7368  (Golgi apparatus)
   Genes: B3GNT7 or B3GNT2 or B4GAT1 or QTGAL

58. (No1)
   0.00029869 prot_Q8NFL0 [extracellular] + pmet_HMR_7368 [Golgi apparatus] -> H+ [Golgi apparatus] + keratan sulfate I biosynthesis, precursor 34 [Golgi apparatus] + UDP [Golgi apparatus]
   Genes: B3GNT7

59. (No1)
   keratan sulfate I biosynthesis, precursor 34 [Golgi apparatus] + PAPS [Golgi apparatus] + 0.00053419 prot_Q9Y4C5 [extracellular] -> H+ [Golgi apparatus] + keratan sulfate I biosynthesis, precursor 35 [Golgi apparatus] + PAP [Golgi apparatus]
   Genes: CHST2

60. (arm)
   keratan sulfate I biosynthesis, precursor 35 + UDP-galactose -> pmet_HMR_7370  (Golgi apparatus)
   Genes: B4GALT1 or B4GALT2 or B4GALT5 or B4GALT3

61. (No1)
   5.4616e-08 prot_P15291 [extracellular] + pmet_HMR_7370 [Golgi apparatus] -> H+ [Golgi apparatus] + keratan sulfate I biosynthesis, precursor 36 [Golgi apparatus] + UDP [Golgi apparatus]
   Genes: B4GALT1

62. (arm)
   keratan sulfate I biosynthesis, precursor 36 + PAPS -> pmet_HMR_7371  (Golgi apparatus)
   Genes: CHST3 or CHST7

63. (No1)
   1.0769 prot_Q7LGC8 [extracellular] + pmet_HMR_7371 [Golgi apparatus] -> H+ [Golgi apparatus] + keratan sulfate I [Golgi apparatus] + PAP [Golgi apparatus]
   Genes: CHST3

64. (No2)
   1.0769 prot_Q9NS84 [extracellular] + pmet_HMR_7371 [Golgi apparatus] -> H+ [Golgi apparatus] + keratan sulfate I [Golgi apparatus] + PAP [Golgi apparatus]
   Genes: CHST7

65. (No2)
   5.4616e-08 prot_O60909 [extracellular] + pmet_HMR_7370 [Golgi apparatus] -> H+ [Golgi apparatus] + keratan sulfate I biosynthesis, precursor 36 [Golgi apparatus] + UDP [Golgi apparatus]
   Genes: B4GALT2

66. (No3)
   5.4616e-08 prot_O43286 [extracellular] + pmet_HMR_7370 [Golgi apparatus] -> H+ [Golgi apparatus] + keratan sulfate I biosynthesis, precursor 36 [Golgi apparatus] + UDP [Golgi apparatus]
   Genes: B4GALT5

67. (No4)
   5.4616e-08 prot_O60512 [extracellular] + pmet_HMR_7370 [Golgi apparatus] -> H+ [Golgi apparatus] + keratan sulfate I biosynthesis, precursor 36 [Golgi apparatus] + UDP [Golgi apparatus]
   Genes: B4GALT3

68. (No2)
   0.0015694 prot_Q9NY97 [extracellular] + pmet_HMR_7368 [Golgi apparatus] -> H+ [Golgi apparatus] + keratan sulfate I biosynthesis, precursor 34 [Golgi apparatus] + UDP [Golgi apparatus]
   Genes: B3GNT2

69. (No3)
   0.00029869 prot_O43505 [extracellular] + pmet_HMR_7368 [Golgi apparatus] -> H+ [Golgi apparatus] + keratan sulfate I biosynthesis, precursor 34 [Golgi apparatus] + UDP [Golgi apparatus]
   Genes: B4GAT1

70. (No4)
   0.00029869 prot_Q67FW5 [extracellular] + pmet_HMR_7368 [Golgi apparatus] -> H+ [Golgi apparatus] + keratan sulfate I biosynthesis, precursor 34 [Golgi apparatus] + UDP [Golgi apparatus]
   Genes: QTGAL

71. (No2)
   5.4616e-08 prot_O60909 [extracellular] + pmet_HMR_7367 [Golgi apparatus] -> H+ [Golgi apparatus] + keratan sulfate I biosynthesis, precursor 33 [Golgi apparatus] + UDP [Golgi apparatus]
   Genes: B4GALT2

72. (No3)
   5.4616e-08 prot_O43286 [extracellular] + pmet_HMR_7367 [Golgi apparatus] -> H+ [Golgi apparatus] + keratan sulfate I biosynthesis, precursor 33 [Golgi apparatus] + UDP [Golgi apparatus]
   Genes: B4GALT5

73. (No4)
   5.4616e-08 prot_O60512 [extracellular] + pmet_HMR_7367 [Golgi apparatus] -> H+ [Golgi apparatus] + keratan sulfate I biosynthesis, precursor 33 [Golgi apparatus] + UDP [Golgi apparatus]
   Genes: B4GALT3

74. (No2)
   0.0015694 prot_Q9NY97 [extracellular] + pmet_HMR_7365 [Golgi apparatus] -> H+ [Golgi apparatus] + keratan sulfate I biosynthesis, precursor 31 [Golgi apparatus] + UDP [Golgi apparatus]
   Genes: B3GNT2

75. (No3)
   0.00029869 prot_O43505 [extracellular] + pmet_HMR_7365 [Golgi apparatus] -> H+ [Golgi apparatus] + keratan sulfate I biosynthesis, precursor 31 [Golgi apparatus] + UDP [Golgi apparatus]
   Genes: B4GAT1

76. (No4)
   0.00029869 prot_Q67FW5 [extracellular] + pmet_HMR_7365 [Golgi apparatus] -> H+ [Golgi apparatus] + keratan sulfate I biosynthesis, precursor 31 [Golgi apparatus] + UDP [Golgi apparatus]
   Genes: QTGAL

77. (No2)
   5.4616e-08 prot_O60909 [extracellular] + pmet_HMR_7364 [Golgi apparatus] -> H+ [Golgi apparatus] + keratan sulfate I biosynthesis, precursor 30 [Golgi apparatus] + UDP [Golgi apparatus]
   Genes: B4GALT2

78. (No3)
   5.4616e-08 prot_O43286 [extracellular] + pmet_HMR_7364 [Golgi apparatus] -> H+ [Golgi apparatus] + keratan sulfate I biosynthesis, precursor 30 [Golgi apparatus] + UDP [Golgi apparatus]
   Genes: B4GALT5

79. (No4)
   5.4616e-08 prot_O60512 [extracellular] + pmet_HMR_7364 [Golgi apparatus] -> H+ [Golgi apparatus] + keratan sulfate I biosynthesis, precursor 30 [Golgi apparatus] + UDP [Golgi apparatus]
   Genes: B4GALT3

80. (No2)
   0.0015694 prot_Q9NY97 [extracellular] + pmet_HMR_7362 [Golgi apparatus] -> H+ [Golgi apparatus] + keratan sulfate I biosynthesis, precursor 28 [Golgi apparatus] + UDP [Golgi apparatus]
   Genes: B3GNT2

81. (No3)
   0.00029869 prot_O43505 [extracellular] + pmet_HMR_7362 [Golgi apparatus] -> H+ [Golgi apparatus] + keratan sulfate I biosynthesis, precursor 28 [Golgi apparatus] + UDP [Golgi apparatus]
   Genes: B4GAT1

82. (No4)
   0.00029869 prot_Q67FW5 [extracellular] + pmet_HMR_7362 [Golgi apparatus] -> H+ [Golgi apparatus] + keratan sulfate I biosynthesis, precursor 28 [Golgi apparatus] + UDP [Golgi apparatus]
   Genes: QTGAL

83. (No2)
   5.4616e-08 prot_O60909 [extracellular] + pmet_HMR_7361 [Golgi apparatus] -> H+ [Golgi apparatus] + keratan sulfate I biosynthesis, precursor 27 [Golgi apparatus] + UDP [Golgi apparatus]
   Genes: B4GALT2

84. (No3)
   5.4616e-08 prot_O43286 [extracellular] + pmet_HMR_7361 [Golgi apparatus] -> H+ [Golgi apparatus] + keratan sulfate I biosynthesis, precursor 27 [Golgi apparatus] + UDP [Golgi apparatus]
   Genes: B4GALT5

85. (No4)
   5.4616e-08 prot_O60512 [extracellular] + pmet_HMR_7361 [Golgi apparatus] -> H+ [Golgi apparatus] + keratan sulfate I biosynthesis, precursor 27 [Golgi apparatus] + UDP [Golgi apparatus]
   Genes: B4GALT3

86. (No2)
   0.0015694 prot_Q9NY97 [extracellular] + pmet_HMR_7359 [Golgi apparatus] -> H+ [Golgi apparatus] + keratan sulfate I biosynthesis, precursor 25 [Golgi apparatus] + UDP [Golgi apparatus]
   Genes: B3GNT2

87. (No3)
   0.00029869 prot_O43505 [extracellular] + pmet_HMR_7359 [Golgi apparatus] -> H+ [Golgi apparatus] + keratan sulfate I biosynthesis, precursor 25 [Golgi apparatus] + UDP [Golgi apparatus]
   Genes: B4GAT1

88. (No4)
   0.00029869 prot_Q67FW5 [extracellular] + pmet_HMR_7359 [Golgi apparatus] -> H+ [Golgi apparatus] + keratan sulfate I biosynthesis, precursor 25 [Golgi apparatus] + UDP [Golgi apparatus]
   Genes: QTGAL

89. (No2)
   5.4616e-08 prot_O60909 [extracellular] + pmet_HMR_7358 [Golgi apparatus] -> H+ [Golgi apparatus] + keratan sulfate I biosynthesis, precursor 24 [Golgi apparatus] + UDP [Golgi apparatus]
   Genes: B4GALT2

90. (No3)
   5.4616e-08 prot_O43286 [extracellular] + pmet_HMR_7358 [Golgi apparatus] -> H+ [Golgi apparatus] + keratan sulfate I biosynthesis, precursor 24 [Golgi apparatus] + UDP [Golgi apparatus]
   Genes: B4GALT5

91. (No4)
   5.4616e-08 prot_O60512 [extracellular] + pmet_HMR_7358 [Golgi apparatus] -> H+ [Golgi apparatus] + keratan sulfate I biosynthesis, precursor 24 [Golgi apparatus] + UDP [Golgi apparatus]
   Genes: B4GALT3

92. (No2)
   0.0015694 prot_Q9NY97 [extracellular] + pmet_HMR_7356 [Golgi apparatus] -> H+ [Golgi apparatus] + keratan sulfate I biosynthesis, precursor 22 [Golgi apparatus] + UDP [Golgi apparatus]
   Genes: B3GNT2

93. (No3)
   0.00029869 prot_O43505 [extracellular] + pmet_HMR_7356 [Golgi apparatus] -> H+ [Golgi apparatus] + keratan sulfate I biosynthesis, precursor 22 [Golgi apparatus] + UDP [Golgi apparatus]
   Genes: B4GAT1

94. (No4)
   0.00029869 prot_Q67FW5 [extracellular] + pmet_HMR_7356 [Golgi apparatus] -> H+ [Golgi apparatus] + keratan sulfate I biosynthesis, precursor 22 [Golgi apparatus] + UDP [Golgi apparatus]
   Genes: QTGAL

95. (No2)
   5.4616e-08 prot_O60909 [extracellular] + pmet_HMR_7355 [Golgi apparatus] -> H+ [Golgi apparatus] + keratan sulfate I biosynthesis, precursor 21 [Golgi apparatus] + UDP [Golgi apparatus]
   Genes: B4GALT2

96. (No3)
   5.4616e-08 prot_O43286 [extracellular] + pmet_HMR_7355 [Golgi apparatus] -> H+ [Golgi apparatus] + keratan sulfate I biosynthesis, precursor 21 [Golgi apparatus] + UDP [Golgi apparatus]
   Genes: B4GALT5

97. (No4)
   5.4616e-08 prot_O60512 [extracellular] + pmet_HMR_7355 [Golgi apparatus] -> H+ [Golgi apparatus] + keratan sulfate I biosynthesis, precursor 21 [Golgi apparatus] + UDP [Golgi apparatus]
   Genes: B4GALT3

98. (No2)
   0.0015694 prot_Q9NY97 [extracellular] + pmet_HMR_7353 [Golgi apparatus] -> H+ [Golgi apparatus] + keratan sulfate I biosynthesis, precursor 19 [Golgi apparatus] + UDP [Golgi apparatus]
   Genes: B3GNT2

99. (No3)
   0.00029869 prot_O43505 [extracellular] + pmet_HMR_7353 [Golgi apparatus] -> H+ [Golgi apparatus] + keratan sulfate I biosynthesis, precursor 19 [Golgi apparatus] + UDP [Golgi apparatus]
   Genes: B4GAT1

100. (No4)
   0.00029869 prot_Q67FW5 [extracellular] + pmet_HMR_7353 [Golgi apparatus] -> H+ [Golgi apparatus] + keratan sulfate I biosynthesis, precursor 19 [Golgi apparatus] + UDP [Golgi apparatus]
   Genes: QTGAL

101. (No2)
   5.4616e-08 prot_O60909 [extracellular] + pmet_HMR_7352 [Golgi apparatus] -> H+ [Golgi apparatus] + keratan sulfate I biosynthesis, precursor 18 [Golgi apparatus] + UDP [Golgi apparatus]
   Genes: B4GALT2

102. (No3)
   5.4616e-08 prot_O43286 [extracellular] + pmet_HMR_7352 [Golgi apparatus] -> H+ [Golgi apparatus] + keratan sulfate I biosynthesis, precursor 18 [Golgi apparatus] + UDP [Golgi apparatus]
   Genes: B4GALT5

103. (No4)
   5.4616e-08 prot_O60512 [extracellular] + pmet_HMR_7352 [Golgi apparatus] -> H+ [Golgi apparatus] + keratan sulfate I biosynthesis, precursor 18 [Golgi apparatus] + UDP [Golgi apparatus]
   Genes: B4GALT3

104. (No2)
   0.0015694 prot_Q9NY97 [extracellular] + pmet_HMR_7350 [Golgi apparatus] -> H+ [Golgi apparatus] + keratan sulfate I biosynthesis, precursor 16 [Golgi apparatus] + UDP [Golgi apparatus]
   Genes: B3GNT2

105. (No3)
   0.00029869 prot_O43505 [extracellular] + pmet_HMR_7350 [Golgi apparatus] -> H+ [Golgi apparatus] + keratan sulfate I biosynthesis, precursor 16 [Golgi apparatus] + UDP [Golgi apparatus]
   Genes: B4GAT1

106. (No4)
   0.00029869 prot_Q67FW5 [extracellular] + pmet_HMR_7350 [Golgi apparatus] -> H+ [Golgi apparatus] + keratan sulfate I biosynthesis, precursor 16 [Golgi apparatus] + UDP [Golgi apparatus]
   Genes: QTGAL

107. (No2)
   5.4616e-08 prot_O60909 [extracellular] + pmet_HMR_7349 [Golgi apparatus] -> H+ [Golgi apparatus] + keratan sulfate I biosynthesis, precursor 15 [Golgi apparatus] + UDP [Golgi apparatus]
   Genes: B4GALT2

108. (No3)
   5.4616e-08 prot_O43286 [extracellular] + pmet_HMR_7349 [Golgi apparatus] -> H+ [Golgi apparatus] + keratan sulfate I biosynthesis, precursor 15 [Golgi apparatus] + UDP [Golgi apparatus]
   Genes: B4GALT5

109. (No4)
   5.4616e-08 prot_O60512 [extracellular] + pmet_HMR_7349 [Golgi apparatus] -> H+ [Golgi apparatus] + keratan sulfate I biosynthesis, precursor 15 [Golgi apparatus] + UDP [Golgi apparatus]
   Genes: B4GALT3

110. (No2)
   0.0015694 prot_Q9NY97 [extracellular] + pmet_HMR_7347 [Golgi apparatus] -> H+ [Golgi apparatus] + keratan sulfate I biosynthesis, precursor 13 [Golgi apparatus] + UDP [Golgi apparatus]
   Genes: B3GNT2

111. (No3)
   0.00029869 prot_O43505 [extracellular] + pmet_HMR_7347 [Golgi apparatus] -> H+ [Golgi apparatus] + keratan sulfate I biosynthesis, precursor 13 [Golgi apparatus] + UDP [Golgi apparatus]
   Genes: B4GAT1

112. (No4)
   0.00029869 prot_Q67FW5 [extracellular] + pmet_HMR_7347 [Golgi apparatus] -> H+ [Golgi apparatus] + keratan sulfate I biosynthesis, precursor 13 [Golgi apparatus] + UDP [Golgi apparatus]
   Genes: QTGAL

113. (No2)
   5.4616e-08 prot_O60909 [extracellular] + pmet_HMR_7346 [Golgi apparatus] -> H+ [Golgi apparatus] + keratan sulfate I biosynthesis, precursor 12 [Golgi apparatus] + UDP [Golgi apparatus]
   Genes: B4GALT2

114. (No3)
   5.4616e-08 prot_O43286 [extracellular] + pmet_HMR_7346 [Golgi apparatus] -> H+ [Golgi apparatus] + keratan sulfate I biosynthesis, precursor 12 [Golgi apparatus] + UDP [Golgi apparatus]
   Genes: B4GALT5

115. (No4)
   5.4616e-08 prot_O60512 [extracellular] + pmet_HMR_7346 [Golgi apparatus] -> H+ [Golgi apparatus] + keratan sulfate I biosynthesis, precursor 12 [Golgi apparatus] + UDP [Golgi apparatus]
   Genes: B4GALT3

Subsystem: Keratan sulfate biosynthesis